One subsystem of Pseudoalteromonas haloplanktis TAC125 (ModelSEED/ProjectNotebooks), a genome-scale metabolic model of Pseudoalteromonas translucida TAC125: 81 reactions and 51 genes.
The model file names no subsystems; reactions are grouped by the subsystem or pathway that their identifiers have in BiGG, VMH, KEGG or MetaCyc, so a group may be only a fragment of its pathway.

- Co2+ [extracellular space] + ATP [cytosol] + H2O [cytosol] => ADP [cytosol] + Co2+ [cytosol] + H+ [cytosol] + Phosphate [cytosol]. Cobalt-ABC transport, encoded by GAP.
- ATP [cytosol] + H2O [cytosol] + Maltose [extracellular space] => ADP [cytosol] + Maltose [cytosol] + H+ [cytosol] + Phosphate [cytosol]. Maltose-ABC transport (EC 3.6.3.18, 3.6.3.19, 3.A.1.1.-), encoded by peg_3045.
- ATP [cytosol] + H2O [cytosol] + Sulfate [extracellular space] => ADP [cytosol] + H+ [cytosol] + Sulfate [cytosol] + Phosphate [cytosol]. Sulfate-ABC transport (EC 3.6.3.25), encoded by peg_918.
- H+ [extracellular space] + Sulfate [extracellular space] <=> H+ [cytosol] + Sulfate [cytosol]. sulfate transport in via proton symport (EC 2.A.53.-.-), encoded by UNIVERSAL.
- Vitamin B12 [extracellular space] + ATP [cytosol] + H2O [cytosol] => ADP [cytosol] + Vitamin B12 [cytosol] + H+ [cytosol] + Phosphate [cytosol]. Vitamin ABC transport, encoded by peg_2770 and peg_2774.
- Na+ [extracellular space] + Glycine [extracellular space] <=> Na+ [cytosol] + Glycine [cytosol]. glycine reversible transport via sodium symport, encoded by peg_3470 or peg_2072.
- Glycine [extracellular space] + H+ [extracellular space] <=> H+ [cytosol] + Glycine [cytosol]. glycine transport in/out via proton symport (EC 2.A.3.1.-), encoded by peg_1225.
- Spermidine [extracellular space] + ATP [cytosol] + H2O [cytosol] => ADP [cytosol] + H+ [cytosol] + Spermidine [cytosol] + Phosphate [cytosol]. Spermidine-ABC transport (EC 3.6.3.31), encoded by GAP.
- K+ [cytosol] + H+ [extracellular space] <=> K+ [extracellular space] + H+ [cytosol]. potassium transport out via proton antiport (EC 2.A.37.-.-), encoded by peg_31 or peg_26.
- Phosphate [extracellular space] + ATP [cytosol] + H2O [cytosol] <=> ADP [cytosol] + H+ [cytosol] + 2 Phosphate [cytosol]. Orthophosphate-ABC transport (EC 3.6.3.27, 3.A.1.7.-, 7.3.2.1), encoded by peg_296 and peg_571 and peg_191.
- 2.5 H+ [cytosol] + Ubiquinol-8 [cytosol] + 0.5 O2 [cytosol] => Ubiquinone-8 [cytosol] + H2O [cytosol] + 2.5 H+ [extracellular space]. cytochrome oxidase bo3 (ubiquinol-8: 2.5 protons), encoded by peg_1202 or peg_1206 or peg_1635 or peg_2713 or peg_1205 or peg_1634 or peg_2712 or peg_1600 or peg_1633 or peg_1203 or peg_1632.
- Ubiquinone-8 [cytosol] + 2 H+ [cytosol] + H2 [cytosol] => Ubiquinol-8 [cytosol] + 2 H+ [extracellular space]. hydrogenase (ubiquinone-8: 2 protons) (EC 1.18.99.1), encoded by peg_1202.
- ATP [cytosol] + H2O [cytosol] + Pb [cytosol] => ADP [cytosol] + H+ [cytosol] + Pb [extracellular space] + Phosphate [cytosol]. Lead (Pb+2) ABC transporter, encoded by peg_2092.
- Hg2+ [cytosol] + ATP [cytosol] + H2O [cytosol] => ADP [cytosol] + H+ [cytosol] + Phosphate [cytosol] + Hg2+ [extracellular space]. Mercury (Hg+2) ABC transporter, encoded by peg_2092.
- H+ [extracellular space] + Uridine [extracellular space] <=> H+ [cytosol] + Uridine [cytosol]. Uridine ion-coupled transport, encoded by peg_3119.
- ATP [cytosol] + fe3 [extracellular space] + H2O [cytosol] => ADP [cytosol] + H+ [cytosol] + Phosphate [cytosol] + fe3 [cytosol]. Fe3+-ABC transport (EC 3.6.3.30, 7.2.2.e), encoded by UNIVERSAL.
- Uracil [extracellular space] + H+ [extracellular space] <=> Uracil [cytosol] + H+ [cytosol]. Uracil ion-coupled transport (EC 2.A.40.-.-), encoded by peg_3306.
- Cytidine [extracellular space] + H+ [extracellular space] <=> Cytidine [cytosol] + H+ [cytosol]. Cytidine ion-coupled transport, encoded by peg_3119.
- Mg [extracellular space] + ATP [cytosol] + H2O [cytosol] => ADP [cytosol] + H+ [cytosol] + Mg [cytosol] + Phosphate [cytosol]. magnesium transport via ABC system (EC 3.6.3.2, 7.2.2.m), encoded by UNIVERSAL.
- L-Lactate [extracellular space] + H+ [extracellular space] <=> H+ [cytosol] + L-Lactate [cytosol]. L-lactate reversible transport via proton symport, encoded by peg_1893.
- Phosphoenolpyruvate [cytosol] + Maltose [extracellular space] <=> Pyruvate [cytosol] + maltose-6-phosphate [cytosol]. maltose transport via PEP:Pyr PTS, encoded by peg_3045.
- ATP [cytosol] + Amylotriose [extracellular space] + H2O [cytosol] => ADP [cytosol] + Amylotriose [cytosol] + H+ [cytosol] + Phosphate [cytosol]. Maltotriose transport via ABC system (EC 3.6.3.18), encoded by peg_3045.
- Mg [extracellular space] => Mg [cytosol]. magnesium transport in/out via permease (no H+) (EC 1.A.35.-.-), encoded by peg_2764 and peg_681.
- Mn2+ [extracellular space] + H+ [extracellular space] => H+ [cytosol] + Mn2+ [cytosol]. manganese transport in via proton symport (EC 2.A.55.-.-), encoded by peg_2042.
- ATP [cytosol] + Cbl [extracellular space] + H2O [cytosol] => Cbl [cytosol] + ADP [cytosol] + H+ [cytosol] + Phosphate [cytosol]. Cob(1)alamin transport via ABC system (EC 3.6.3.33), encoded by peg_2770 and peg_2774 and peg_2288.
- ATP [cytosol] + H2O [cytosol] + Maltohexaose [extracellular space] => Maltohexaose [cytosol] + ADP [cytosol] + H+ [cytosol] + Phosphate [cytosol]. maltohexaose transport via ABC system, encoded by peg_3045.
- Myristic acid [extracellular space] + H+ [extracellular space] <=> H+ [cytosol] + Myristic acid [cytosol]. Tetradecanoate transport via proton symport, encoded by peg_2540.
- Palmitate [extracellular space] + H+ [extracellular space] <=> H+ [cytosol] + Palmitate [cytosol]. Hexadecanoate transport via proton symport, encoded by peg_2540.
- ocdca [extracellular space] + H+ [extracellular space] <=> H+ [cytosol] + ocdca [cytosol]. Octadecanoate transport via proton symport, encoded by peg_2540.
- Thymidine [extracellular space] + H+ [extracellular space] <=> H+ [cytosol] + Thymidine [cytosol]. Thymidine ion-coupled transport, encoded by peg_3119.
- HYXN [extracellular space] + H+ [extracellular space] <=> HYXN [cytosol] + H+ [cytosol]. Hypoxanthine ion-coupled transport, encoded by peg_929.
- Na+ [extracellular space] + H+ [cytosol] <=> Na+ [cytosol] + H+ [extracellular space]. Proton sodium antiport, encoded by peg_1785 or peg_1831 or peg_1194.
- Deoxycytidine [extracellular space] + H+ [extracellular space] <=> Deoxycytidine [cytosol] + H+ [cytosol]. Deoxycytidine ion-coupled transport, encoded by peg_3119.
- Na+ [extracellular space] + L-Proline [extracellular space] <=> Na+ [cytosol] + L-Proline [cytosol]. Na+:proline symport, encoded by peg_1888.
- NH3 [extracellular space] <=> NH3 [cytosol]. Ammonia transport via diffusion, encoded by peg_2227.
- CO2 [extracellular space] <=> CO2 [cytosol]. CO2 transport via diffusion, spontaneous (no gene).
- O2 [extracellular space] <=> O2 [cytosol]. O2 transport via diffusion, spontaneous (no gene).
- 2 H+ [cytosol] + 0.5 O2 [cytosol] + Menaquinol 8 [cytosol] => Menaquinone 8 [cytosol] + H2O [cytosol] + 2 H+ [extracellular space]. cytochrome oxidase bd (menaquinol-8: 2 protons), encoded by peg_1202 or peg_1635 or peg_2713 or peg_1634 or peg_2712 or peg_1600 or peg_1633 or peg_1203 or peg_1632.
- Urea [extracellular space] <=> Urea [cytosol]. Urea transport via facilitate diffusion, spontaneous (no gene).
- Na+ [extracellular space] + L-Glutamate [extracellular space] <=> Na+ [cytosol] + L-Glutamate [cytosol]. GLUt4i, encoded by peg_2143 or peg_1268.
- L-Glutamate [extracellular space] + H+ [extracellular space] <=> L-Glutamate [cytosol] + H+ [cytosol]. GLUt2, encoded by peg_2143.
- 2 Ca2+ [cytosol] + ATP [cytosol] + H2O [cytosol] <=> ADP [cytosol] + 2 Ca2+ [extracellular space] + Phosphate [cytosol] + H+ [extracellular space]. Ca ATPase, encoded by GAP.
- Cl- [extracellular space] <=> Cl- [cytosol]. chlorideion transport out via diffusion, encoded by UNIVERSAL.
- Deoxyguanosine [extracellular space] + H+ [extracellular space] <=> H+ [cytosol] + Deoxyguanosine [cytosol]. deoxyguanosine transport in via proton symport, encoded by peg_3119.
- H+ [extracellular space] + Deoxyinosine [extracellular space] <=> H+ [cytosol] + Deoxyinosine [cytosol]. deoxyinosine transport in via proton symport, encoded by peg_3119.
- Deoxyuridine [extracellular space] + H+ [extracellular space] <=> H+ [cytosol] + Deoxyuridine [cytosol]. deoxyuridine transport in via proton symport, encoded by peg_3119.
- ATP [cytosol] + H2O [cytosol] + Gly-Phe [extracellular space] => ADP [cytosol] + Gly-Phe [cytosol] + Phosphate [cytosol]. Gly-Phe ABC transporters (EC 3.A.1.5.-), encoded by peg_1235.
- Choline [extracellular space] + H+ [extracellular space] => Choline [cytosol] + H+ [cytosol]. choline transport via proton symport, encoded by peg_1024 or peg_1225.
- ATP [cytosol] + Gly-Tyr [extracellular space] + H2O [cytosol] => ADP [cytosol] + Gly-Tyr [cytosol] + Phosphate [cytosol]. Gly-Try ABC transporters (EC 3.A.1.5.-), encoded by peg_1235.
- ATP [cytosol] + H2O [cytosol] + Gly-Cys [extracellular space] => Gly-Cys [cytosol] + ADP [cytosol] + Phosphate [cytosol]. Gly-Cys ABC transporters (EC 3.A.1.5.-), encoded by peg_1235.
- ATP [cytosol] + Gly-Leu [extracellular space] + H2O [cytosol] => Gly-Leu [cytosol] + ADP [cytosol] + Phosphate [cytosol]. Gly-Leu ABC transporters (EC 3.A.1.5.-), encoded by peg_1235.
- 6 H+ [cytosol] + 2 Cytochrome c2+ [cytosol] + 0.5 O2 [cytosol] <=> 2 Cytochrome c3+ [cytosol] + H2O [cytosol] + 4 H+ [extracellular space]. cytochrome-c oxidase (H+/e- = 2) (EC 1.9.3.1), encoded by peg_2525 and peg_2528 and peg_2527.
- H+ [cytosol] + Phosphate [cytosol] => Phosphate [extracellular space] + H+ [extracellular space]. PIt6 (EC 2.A.20.-.-), encoded by peg_299.
- Deoxyadenosine [extracellular space] + H+ [extracellular space] <=> H+ [cytosol] + Deoxyadenosine [cytosol]. DADNt2, encoded by peg_3119.
- Adenosine [extracellular space] + H+ [extracellular space] <=> H+ [cytosol] + Adenosine [cytosol]. ADNt2r, encoded by peg_3119.
- H2O [cytosol] => H2O [extracellular space]. H2Ot5, spontaneous (no gene).
- ATP [cytosol] + H2O [cytosol] + Fe2+ [extracellular space] => ADP [cytosol] + H+ [cytosol] + Fe2+ [cytosol] + Phosphate [cytosol]. iron (II) transport via ABC system, encoded by UNIVERSAL.
- K+ [extracellular space] + Zn2+ [cytosol] + H+ [extracellular space] <=> Zn2+ [extracellular space] + K+ [cytosol] + H+ [cytosol]. ZN2t4, encoded by peg_3201.
- H+ [extracellular space] + Inosine [extracellular space] <=> H+ [cytosol] + Inosine [cytosol]. INSt2r, encoded by peg_3119.
- BET [extracellular space] + H+ [extracellular space] <=> H+ [cytosol] + BET [cytosol]. betaine (glycine betaine) transport in/out via proton symport (EC 2.A.1.6.-), encoded by peg_1225.
- chromate [cytosol] + H+ [extracellular space] <=> H+ [cytosol] + chromate [extracellular space]. chromate transport out via proton antiport (EC 2.A.51.-.-), encoded by peg_2469.
- ATP [cytosol] + H2O [cytosol] + Vitamin B12r [extracellular space] => ADP [cytosol] + H+ [cytosol] + Phosphate [cytosol] + Vitamin B12r [cytosol]. Cobalamin uptake in via ABC transport (EC 3.6.3.33), encoded by peg_2770 and peg_2774.
- ATP [cytosol] + Cd2+ [cytosol] + H2O [cytosol] => ADP [cytosol] + H+ [cytosol] + Phosphate [cytosol] + Cd2+ [extracellular space]. cadmium transport out via ABC system (EC 3.6.3.3, 3.6.3.46, 3.A.3.-.-), encoded by peg_2092.
- K+ [extracellular space] + Cd2+ [cytosol] + H+ [extracellular space] <=> K+ [cytosol] + H+ [cytosol] + Cd2+ [extracellular space]. cadminum transport out via antiport, encoded by peg_3201.
- Ala-Gln [extracellular space] + ATP [cytosol] + H2O [cytosol] => Ala-Gln [cytosol] + ADP [cytosol] + H+ [cytosol] + Phosphate [cytosol]. Dipeptide transport via ABC system (ala-gln) (EC 3.6.3.23, 3.A.1.5.-), encoded by peg_1235.
- ATP [cytosol] + ala-L-glu-L [extracellular space] + H2O [cytosol] => ala-L-glu-L [cytosol] + ADP [cytosol] + H+ [cytosol] + Phosphate [cytosol]. Dipeptide transport via ABC system (ala-glu) (EC 3.A.1.5.-), encoded by peg_1235.
- L-alanylglycine [extracellular space] + ATP [cytosol] + H2O [cytosol] => ADP [cytosol] + H+ [cytosol] + L-alanylglycine [cytosol] + Phosphate [cytosol]. Dipeptide transport via ABC system (ala-gly) (EC 3.6.3.23, 3.A.1.5.-), encoded by peg_1235.
- Ala-His [extracellular space] + ATP [cytosol] + H2O [cytosol] => ADP [cytosol] + Ala-His [cytosol] + H+ [cytosol] + Phosphate [cytosol]. Dipeptide transport via ABC system (ala-his) (EC 3.6.3.23, 3.A.1.5.-), encoded by peg_1235.
- ATP [cytosol] + Ala-Leu [extracellular space] + H2O [cytosol] => ADP [cytosol] + H+ [cytosol] + Ala-Leu [cytosol] + Phosphate [cytosol]. Dipeptide transport via ABC system (ala-leu) (EC 3.6.3.23, 3.A.1.5.-), encoded by peg_1235.
- ATP [cytosol] + H2O [cytosol] + ala-L-Thr-L [extracellular space] => ADP [cytosol] + H+ [cytosol] + ala-L-Thr-L [cytosol] + Phosphate [cytosol]. Dipeptide transport via ABC system (ala-thr) (EC 3.A.1.5.-), encoded by peg_1235.
- ATP [cytosol] + gly-asn-L [extracellular space] + H2O [cytosol] => ADP [cytosol] + H+ [cytosol] + Phosphate [cytosol] + gly-asn-L [cytosol]. Dipeptide transport via ABC system (gly-asn) (EC 3.A.1.5.-), encoded by peg_1235.
- ATP [cytosol] + Gly-Gln [extracellular space] + H2O [cytosol] => Gly-Gln [cytosol] + ADP [cytosol] + H+ [cytosol] + Phosphate [cytosol]. Dipeptide transport via ABC system (gly-gln) (EC 3.6.3.23, 3.A.1.5.-), encoded by peg_1235.
- ATP [cytosol] + H2O [cytosol] + gly-asp-L [extracellular space] => ADP [cytosol] + gly-asp-L [cytosol] + H+ [cytosol] + Phosphate [cytosol]. Dipeptide transport via ABC system (gly-asp) (EC 3.6.3.23), encoded by peg_1235.
- ATP [cytosol] + gly-pro-L [extracellular space] + H2O [cytosol] => ADP [cytosol] + H+ [cytosol] + Phosphate [cytosol] + gly-pro-L [cytosol]. Dipeptide transport via ABC system (gly-pro-L) (EC 3.A.1.5.-), encoded by peg_1235.
- ATP [cytosol] + Cys-Gly [extracellular space] + H2O [cytosol] => ADP [cytosol] + H+ [cytosol] + Cys-Gly [cytosol] + Phosphate [cytosol]. Dipeptide transport via ABC system (cgly) (EC 3.6.3.23, 3.A.1.5.-), encoded by peg_1235.
- ATP [cytosol] + ala-L-asp-L [extracellular space] + H2O [cytosol] => ADP [cytosol] + H+ [cytosol] + ala-L-asp-L [cytosol] + Phosphate [cytosol]. Dipeptide transport via ABC system (ala-asp) (EC 3.6.3.23, 3.A.1.5.-), encoded by peg_1235.
- ATP [cytosol] + gly-glu-L [extracellular space] + H2O [cytosol] => ADP [cytosol] + gly-glu-L [cytosol] + H+ [cytosol] + Phosphate [cytosol]. Dipeptide transport via ABC system (gly-glu), encoded by peg_1235.
- Gly-Met [extracellular space] + ATP [cytosol] + H2O [cytosol] => ADP [cytosol] + H+ [cytosol] + Phosphate [cytosol] + Gly-Met [cytosol]. Dipeptide transport via ABC system (gly-met) (EC 3.6.3.23, 3.A.1.5.-), encoded by peg_1235.
- ATP [cytosol] + met-L-ala-L [extracellular space] + H2O [cytosol] => met-L-ala-L [cytosol] + ADP [cytosol] + H+ [cytosol] + Phosphate [cytosol]. Dipeptide transport via ABC system (met-ala) (EC 3.A.1.5.-), encoded by peg_1235.
- ATP [cytosol] + H2O [cytosol] + Cu2+ [extracellular space] => Cu2+ [cytosol] + ADP [cytosol] + H+ [cytosol] + Phosphate [cytosol]. Copper transport via ABC system, encoded by peg_1884 or peg_2092.
- Cu2+ [cytosol] + ATP [cytosol] + H2O [cytosol] => ADP [cytosol] + H+ [cytosol] + Phosphate [cytosol] + Cu2+ [extracellular space]. Copper export via ATPase (EC 3.6.3.-, 3.6.3.4, 3.A.3.-.-), encoded by peg_1884 or peg_2092.

Genes: GAP, peg_3045, peg_918, peg_2770, peg_2774, peg_3470, peg_2072, peg_31, peg_26, peg_296, peg_571, peg_191, peg_1202, peg_1206, peg_1635, peg_2713, peg_1205, peg_1634, peg_2712, peg_1600, peg_1633, peg_1203, peg_1632, peg_2092, peg_3119, UNIVERSAL, peg_3306, peg_1893, peg_2764, peg_681, peg_2042, peg_2288, peg_2540, peg_929, peg_1785, peg_1831, peg_1194, peg_1888, peg_2227, peg_2143, peg_1268, peg_1884, peg_1235, peg_1024, peg_1225, peg_2525, peg_2528, peg_2527, peg_299, peg_3201, peg_2469

Subsystem: Transport